One subsystem of Diaphorobacter-nitroreducens (paromita98/RECONSTRUCTION-OF-GENOME-SCALE-METABOLIC-MODEL), a genome-scale metabolic model of Diaphorobacter nitroreducens: 3 reactions and 1 gene.

reaction | equation | compartment | EC | gene rule | PMID
2-dehydro-3-deoxy-D-galactonate-6-phosphate D-glyceraldehyde-3-phosphate-lyase (pyruvate-forming) | 2-Dehydro-3-deoxy-D-galactonate 6-phosphate <=> Pyruvate + Glyceraldehyde3-phosphate | cytosol | 4.1.2.55, 4.1.2.14 | NZ_CP016278_1_924319_924930 | -
2-dehydro-3-deoxy-D-gluconate-6-phosphate D-glyceraldehyde-3-phosphate-lyase | 2-Keto-3-deoxy-6-phosphogluconate <=> Pyruvate + Glyceraldehyde3-phosphate | cytosol | 4.1.2.55, 4.1.2.14 | NZ_CP016278_1_924319_924930 | -
D-4-Hydroxy-2-oxoglutarate glyoxylate-lyase | (2R)-2-hydroxy-4-oxopentanedioate <=> Pyruvate + Glyoxalate | cytosol | 4.1.2.55, 4.1.2.14 | NZ_CP016278_1_924319_924930 | -

Subsystem: 3,6-anhydro-alpha-L-galactopyranose degradation